Pyruvate metabolism in an organism or community that the file does not name
Subsystem of bin_10_unicycler (gzampieri/coco_paper), a genome-scale metabolic model of an organism or community that the file does not name. It holds 9 reactions and 11 genes.
The model file names no subsystems; reactions are grouped by the subsystem or pathway that their identifiers have in BiGG, VMH, KEGG or MetaCyc, so a group may be only a fragment of its pathway.

1. Acetate kinase (ACKr), EC 2.7.2.15
   Acetate + ATP ⇌ Acetyl phosphate + ADP  (cytosol)
   Genes: bin_10_unicycler__1_384

2. Phosphotransacetylase (PTAr), EC 2.3.1.8
   Acetyl-CoA + Phosphate ⇌ Acetyl phosphate + CoA  (cytosol)
   Genes: bin_10_unicycler__2_102

3. Alcohol dehydrogenase (ethanol) (ALCD2x), EC 1.1.1.71
   Ethanol + NAD+ ⇌ Acetaldehyde + H+ + NADH  (cytosol)
   Genes: bin_10_unicycler__2_253 or bin_10_unicycler__2_257

4. Acetaldehyde dehydrogenase (acetylating) (ACALD), EC 1.2.1.10
   Acetaldehyde + CoA + NAD+ ⇌ Acetyl-CoA + H+ + NADH  (cytosol)
   Genes: bin_10_unicycler__4_217

5. Lactate racemase (LacR), EC 5.1.2.1
   L-Lactate ⇌ D-Lactate  (cytosol)
   Genes: bin_10_unicycler__2_107

6. D-Lactaldehyde NAD+ oxidoreductase (glutathione-formylating) (LALDO)
   Reduced glutathione + D-Lactaldehyde + NAD+ ⇌ H+ + (R)-S-Lactoylglutathione + NADH  (cytosol)

7. Sodium transport out via ABC system (NAabcO), EC 3.6.3.15, 3.6.3.7
   ATP [cytosol] + H2O [cytosol] + Sodium [cytosol] → ADP [cytosol] + H+ [cytosol] + Phosphate [cytosol] + Sodium [extracellular space]
   Genes: bin_10_unicycler__3_158

8. Oxaloacetate decarboxylase (OAADC), EC 4.1.1.3
   H+ + Oxaloacetate → CO2 + Pyruvate  (cytosol)
   Genes: bin_10_unicycler__3_46 or bin_10_unicycler__7_41 or (bin_10_unicycler__3_46 and bin_10_unicycler__7_41)

9. Pyruvate formate lyase (PFL), EC 2.3.1.54
   CoA + Pyruvate → Acetyl-CoA + Formate  (cytosol)
   Genes: bin_10_unicycler__5_151 and bin_10_unicycler__5_152